One subsystem of Path2Models BMID000000142683, a genome-scale metabolic model of Bifidobacterium asteroides (strain PRL2011): 1 reaction and 1 gene.
The model assigns no subsystems; reactions are grouped by the KEGG pathway of their KEGG reaction, so a group may be only a fragment of its pathway. Arrows are two-way because the pipeline did not curate directions.

1. delta2-isopentenyl-diphosphate:tRNA isopentenyltransferase, EC 2.5.1.75, 2.5.1.8
   Dimethylallyl diphosphate + polynucleotide ⇌ diphosphate(3-) + tRNA containing 6-isopentenyladenosine  (intracellular)
   Genes: BAST_0621

Subsystem: Zeatin biosynthesis